Aminobenzoate degradation in Gardnerella vaginalis
Subsystem of 2702.459 (emmamglass/bacterialvaginosis_interactions), a genome-scale metabolic model of Gardnerella vaginalis. It holds 3 reactions and 2 genes.
The model file names no subsystems; reactions are grouped by the subsystem or pathway that their identifiers have in BiGG, VMH, KEGG or MetaCyc, so a group may be only a fragment of its pathway.
Identifiers like lagg:B0E33_10030 are KEGG genes, often of other species, which seem to stand in for this genome's matching genes.

1. Acylamide aminohydrolase, EC 3.5.1.4
   Benzamide + H2O => Benzoate + NH3  (cytosol)
   Genes: lagg:B0E33_10030

2. nitrosobenzene:NADP+ oxidoreductase, EC 1.7.1.-
   Nitrobenzol + NADPH + H+ <=> Nitrosobenzene + H2O + NADP  (cytosol)
   Genes: ag:AAK26512

3. hydroxylaminobenzene:NADP+ oxidoreductase, EC 1.7.1.-
   NADPH + H+ + Nitrosobenzene <=> N-Hydroxyarylamine + NADP  (cytosol)
   Genes: ag:AAK26512